One subsystem of Path2Models BMID000000141220, a genome-scale metabolic model of Escherichia coli O81 (strain ED1a): 2 reactions and 2 genes.
The model assigns no subsystems; reactions are grouped by the KEGG pathway of their KEGG reaction, so a group may be only a fragment of its pathway. Arrows are two-way because the pipeline did not curate directions.

1. 4-fluoromuconolactone lactonohydrolase, EC 3.1.1.45
   H2O + 4-Fluoromuconolactone ⇌ 2 H(+) + maleylacetate + fluoride  (intracellular)
   Genes: ECED1_3650 or ECED1_4527
   KEGG R08121

2. 5-fluoromuconolactone lactonohydrolase, EC 3.1.1.45
   H2O + 5-Fluoromuconolactone ⇌ 2 H(+) + maleylacetate + fluoride  (intracellular)
   Genes: ECED1_3650 or ECED1_4527
   KEGG R08120

Subsystem: Fluorobenzoate degradation